D-Glutamine and D-glutamate metabolism in Limosilactobacillus fermentum IFO 3956
Subsystem of KBase model GCF_000010145.1, a genome-scale metabolic model of Limosilactobacillus fermentum IFO 3956. It holds 3 reactions and 3 genes.
The model file names no subsystems; reactions are grouped by the subsystem or pathway that their identifiers have in BiGG, VMH, KEGG or MetaCyc, so a group may be only a fragment of its pathway.

1. UDP-N-acetylmuramate:L-alanine ligase (ADP-forming) (rxn02286_c0), EC 6.3.2.8
   ATP + L-Alanine + UDP-MurNAc → ADP + Phosphate + H+ + UDP-N-acetylmuramoyl-L-alanine  (cytosol)
   Genes: LAF_RS07470

2. UDP-N-acetylmuramoyl-L-alanine:D-glutamate ligase(ADP-forming) (rxn02008_c0), EC 6.3.2.9
   ATP + D-Glutamate + UDP-N-acetylmuramoyl-L-alanine → ADP + Phosphate + H+ + UDP-N-acetylmuramoyl-L-alanyl-D-glutamate  (cytosol)
   Genes: LAF_RS03390

3. glutamate racemase (rxn00193_c0), EC 5.1.1.3
   L-Glutamate ⇌ D-Glutamate  (cytosol)
   Genes: LAF_RS03060